Vitamin B2 metabolism in Enterococcus faecium UAA944
Subsystem of AGORA2 Enterococcus faecium UAA944, a genome-scale metabolic model of Enterococcus faecium UAA944, version 2.01. It holds 4 reactions and 5 genes.

1. Ferroxidase (FERO), EC 1.16.3.1
   4 Fe2+ + 4 H+ + O2 → 4 Fe3+ + 2 H2O  (cytosol)
   Genes: SKO_RS05630

2. GTP diphosphokinase (GTPDPK), EC 2.7.6.5
   ATP + GTP → AMP + Guanosine 3-diphosphate 5-triphosphate + H+  (cytosol)
   Genes: (SKO_RS15105 or SKO_RS18265) or SKO_RS15215

3. Riboflavin Kinase (RBFK), EC 2.7.1.26
   ATP + Riboflavin → ADP + FMN + H+  (cytosol)
   Genes: 1157465.3.1977_17_19.peg

4. FMN Adenylyltransferase (FMNAT), EC 2.7.7.2
   ATP + FMN + H+ → FAD + Diphosphate  (cytosol)
   Genes: 1157465.3.1977_17_19.peg

Genes: SKO_RS05630, 1157465.3.1977_17_19.peg, SKO_RS15105, SKO_RS18265, SKO_RS15215